One subsystem of EMBL GEMs Clostridium aceticum DSM 1496, a genome-scale metabolic model of Clostridium aceticum DSM 1496: 23 reactions and 35 genes.
The model file names no subsystems; reactions are grouped by the subsystem or pathway that their identifiers have in BiGG, VMH, KEGG or MetaCyc, so a group may be only a fragment of its pathway.

1. 3-deoxy-D-arabino-heptulosonate 7-phosphate synthetase, EC 2.5.1.54
   D-Erythrose 4-phosphate + H2O + Phosphoenolpyruvate -> 2-Dehydro-3-deoxy-D-arabino-heptonate 7-phosphate + Phosphate  (cytosol)
   Genes: WP_044823178.1 or WP_044823427.1

2. 3-dehydroquinate synthase, EC 4.2.3.4
   2-Dehydro-3-deoxy-D-arabino-heptonate 7-phosphate -> 3-Dehydroquinate + Phosphate  (cytosol)
   Genes: WP_044823166.1

3. 3-dehydroquinate dehydratase, irreversible, EC 4.2.1.10
   3-Dehydroquinate -> 3-Dehydroshikimate + H2O  (cytosol)
   Genes: WP_044823984.1

4. Shikimate dehydrogenase, EC 1.1.1.282
   3-Dehydroshikimate + H+ + NADPH <-> NADP+ + Shikimate  (cytosol)
   Genes: WP_044823970.1

5. Shikimate kinase, EC 2.7.1.71
   ATP + Shikimate -> ADP + H+ + Shikimate 5-phosphate  (cytosol)
   Genes: WP_082058082.1

6. 3-phosphoshikimate 1-carboxyvinyltransferase, EC 2.5.1.19
   Phosphoenolpyruvate + Shikimate 5-phosphate <-> 5-O-(1-Carboxyvinyl)-3-phosphoshikimate + Phosphate  (cytosol)
   Genes: WP_044823169.1

7. Chorismate synthase, EC 4.2.3.5
   5-O-(1-Carboxyvinyl)-3-phosphoshikimate -> Chorismate + Phosphate  (cytosol)
   Genes: WP_044823167.1

8. Anthranilate synthase, EC 4.1.3.27
   Chorismate + L-Glutamine -> Anthranilate + L-Glutamate + H+ + Pyruvate  (cytosol)
   Genes: WP_044823176.1 or (WP_044823176.1 and WP_044823177.1) or (WP_044823177.1 and WP_044823433.1)

9. Anthranilate phosphoribosyltransferase, EC 2.4.2.18
   Anthranilate + 5-Phospho-alpha-D-ribose 1-diphosphate -> Diphosphate + N-(5-Phospho-D-ribosyl)anthranilate  (cytosol)
   Genes: WP_044823175.1 or WP_044823176.1

10. Phosphoribosylanthranilate isomerase (irreversible), EC 5.3.1.24
   N-(5-Phospho-D-ribosyl)anthranilate -> 1-(2-Carboxyphenylamino)-1-deoxy-D-ribulose 5-phosphate  (cytosol)
   Genes: WP_044823173.1

11. Indole-3-glycerol-phosphate synthase, EC 4.1.1.48
   1-(2-Carboxyphenylamino)-1-deoxy-D-ribulose 5-phosphate + H+ -> C'-(3-Indolyl)-glycerol 3-phosphate + CO2 + H2O  (cytosol)
   Genes: WP_044823174.1

12. Tryptophan synthase (indoleglycerol phosphate), EC 4.2.1.20
   C'-(3-Indolyl)-glycerol 3-phosphate + L-Serine -> Glyceraldehyde 3-phosphate + H2O + L-Tryptophan  (cytosol)
   Genes: WP_044823171.1 and WP_044823172.1

13. Tryptophanase (L-tryptophan), EC 4.1.99.1
   H2O + L-Tryptophan <-> Indole + Ammonium + Pyruvate  (cytosol)
   Genes: WP_044824149.1

14. Tryptophan synthase (indole), EC 4.2.1.20
   Indole + L-Serine -> H2O + L-Tryptophan  (cytosol)
   Genes: WP_044822968.1 or WP_044823172.1

15. Tryptophan synthase (indoleglycerol phosphate), EC 4.2.1.20
   C'-(3-Indolyl)-glycerol 3-phosphate -> Glyceraldehyde 3-phosphate + Indole  (cytosol)
   Genes: WP_044823171.1

16. Phenylalanine transaminase, EC 2.6.1.9
   2-Oxoglutarate + L-Phenylalanine <-> L-Glutamate + Phenylpyruvate  (cytosol)
   Genes: WP_044822927.1 or WP_044823086.1 or WP_044823532.1 or WP_044823674.1 or WP_044824327.1 or WP_044824446.1 or WP_044825439.1 or WP_044825440.1

17. Tyrosine transaminase, EC 2.6.1.1, 2.6.1.5, 2.6.1.57
   2-Oxoglutarate + L-Tyrosine <-> 3-(4-Hydroxyphenyl)pyruvate + L-Glutamate  (cytosol)
   Genes: WP_044822927.1 or WP_044823086.1 or WP_044823532.1 or WP_044824327.1 or WP_044824446.1 or WP_044825439.1 or WP_044825440.1

18. Indolepyruvate ferredoxin oxidoreductase (hydroxyphenylpyvurate)
   3-(4-Hydroxyphenyl)pyruvate + CoA + Ferredoxin (oxidized form 4:2) <-> CO2 + H+ + 4 Hydroxyphenylacetyl CoA C29H42N7O18P3S + Ferredoxin (reduced form 4:2)  (cytosol)
   Genes: (WP_044825413.1 and WP_044825480.1) or (WP_044825562.1 and WP_044826460.1 and WP_044826461.1 and WP_082058255.1)

19. Indolepyruvate ferredoxin oxidoreductase (phenylpyvurate)
   CoA + Phenylpyruvate + Ferredoxin (oxidized form 4:2) <-> CO2 + H+ + Phenylacetyl-CoA + Ferredoxin (reduced form 4:2)  (cytosol)
   Genes: (WP_044825413.1 and WP_044825480.1) or (WP_044825562.1 and WP_044826460.1 and WP_044826461.1 and WP_082058255.1)

20. Indolepyruvate ferredoxin oxidoreductase
   CoA + Indolepyruvate + Ferredoxin (oxidized form 4:2) <-> CO2 + H+ + Ferredoxin (reduced form 4:2) + S-2-(indol-3-yl)acetyl-CoA  (cytosol)
   Genes: (WP_044825413.1 and WP_044825480.1) or (WP_044825562.1 and WP_044826460.1 and WP_044826461.1 and WP_082058255.1)

21. Chorismate mutase, EC 5.4.99.5
   Chorismate -> Prephenate  (cytosol)
   Genes: WP_044823168.1 or WP_044823178.1 or WP_044823427.1 or WP_044825512.1

22. Prephenate dehydrogenase, EC 1.3.1.12
   NAD+ + Prephenate -> 3-(4-Hydroxyphenyl)pyruvate + CO2 + NADH  (cytosol)
   Genes: WP_044823170.1

23. Prephenate dehydratase, EC 4.2.1.91
   H+ + Prephenate -> CO2 + H2O + Phenylpyruvate  (cytosol)
   Genes: WP_044823168.1

Subsystem: Tyrosine, Tryptophan, and Phenylalanine Metabolism